alpha-Linolenic acid metabolism in Mycobacteroides abscessus
Subsystem of 36809.583 (emmamglass/ProbioticsAndWomensHealth), a genome-scale metabolic model of Mycobacteroides abscessus. It holds 6 reactions and 8 genes.
The model file names no subsystems; reactions are grouped by the subsystem or pathway that their identifiers have in BiGG, VMH, KEGG or MetaCyc, so a group may be only a fragment of its pathway.
The model names genes by KEGG entries, such as mabb:MASS_2887. These are probably homologs, not this organism's own genes.

reaction | equation | compartment | EC | gene rule | PMID
rxn07689 | (+)-7-Isojasmonic acid CoA + Acetyl-CoA <-> 3-Oxo-OPC4-CoA + CoA | cytosol | 2.3.1.16 | mabb:MASS_2887 or mmv:MYCMA_13235 or mab:MAB_1002 or mabl:MMASJCM_1782 or cef:CE0673 or mab:MAB_3455c | -
rxn07681 | OPC6-CoA + Acetyl-CoA <-> 3-Oxo-OPC8-CoA + CoA | cytosol | 2.3.1.16 | mabb:MASS_2887 or mmv:MYCMA_13235 or mab:MAB_1002 or mabl:MMASJCM_1782 or cef:CE0673 or mab:MAB_3455c | -
rxn07685 | OPC4-CoA + Acetyl-CoA <-> 3-Oxo-OPC6-CoA + CoA | cytosol | 2.3.1.16 | mabb:MASS_2887 or mmv:MYCMA_13235 or mab:MAB_1002 or mabl:MMASJCM_1782 or cef:CE0673 or mab:MAB_3455c | -
rxn07686 | FAD + OPC4-CoA <-> trans-2-Enoyl-OPC4-CoA + FADH2 | cytosol | 1.3.3.6 | mab:MAB_3588 or cdo:CDOO_09020 | -
rxn07678 | OPC8-CoA + FAD <-> trans-2-Enoyl-OPC8-CoA + FADH2 | cytosol | 1.3.3.6 | mab:MAB_3588 or cdo:CDOO_09020 | -
rxn07682 | FAD + OPC6-CoA <-> trans-2-Enoyl-OPC6-CoA + FADH2 | cytosol | 1.3.3.6 | mab:MAB_3588 or cdo:CDOO_09020 | -